One subsystem of iPN730 (itsamit/Lachancea-kluyveri), a genome-scale metabolic model of an organism or community that the file does not name: 5 reactions and 1 gene.
The model file names no subsystems; reactions are grouped by the subsystem or pathway that their identifiers have in BiGG, VMH, KEGG or MetaCyc, so a group may be only a fragment of its pathway.

1. acyl-CoA oxidase (octadecanoyl-CoA), peroxisomal, EC 1.3.3.6
   O2 + strcoa -> H2O2 + 2E Octadecenoyl CoA  (peroxisome)
   Genes: PCCGCIGL_04586

2. acyl-CoA oxidase (dodecanoyl-CoA), peroxisomal, EC 1.3.3.6
   Lauroyl_CoA + O2 -> H2O2 + 2E Dodecenoyl CoA  (peroxisome)
   Genes: PCCGCIGL_04586

3. acyl-CpA oxidase (tetradecanoyl-CoA), peroxisomal, EC 1.3.3.6
   O2 + Myristoyl_CoA -> H2O2 + 2E Tetradecenoyl CoA  (peroxisome)
   Genes: PCCGCIGL_04586

4. acyl-CoA oxidase (hexadecanoyl-CoA), peroxisomal, EC 1.3.3.6
   O2 + Palmitoyl_CoA -> H2O2 + 2E Hexadecenoyl CoA  (peroxisome)
   Genes: PCCGCIGL_04586

5. acyl-CoA oxidase (decanoyl-CoA), peroxisomal, EC 1.3.3.6
   Decanoyl_CoA + O2 -> 2E Decenoyl CoA + H2O2  (peroxisome)
   Genes: PCCGCIGL_04586

Subsystem: fatty acid beta-oxidation II (peroxisome)